One subsystem of AGORA2 Escherichia coli 95 1288, a genome-scale metabolic model of Escherichia coli 95 1288, version 2.01: 3 reactions and 12 genes.

- 2 proton + 2 superoxide → Hydrogen peroxide + O2 in the cytosol. Superoxide Dismutase (EC 1.15.1.1), encoded by BE14_RS03190 or (WP_000007283.1 or BE14_RS14515) or (BE14_RS14560 or BE14_RS19045) or WP_001297064.1 or WP_001296937.1.
- Hydrogen peroxide + Reduced thioredoxin → 2 Water + Oxidized thioredoxin in the cytosol. hydrogen peroxide reductase (thioredoxin) (EC 1.11.1.7), encoded by BE14_RS03815.
- 2 Hydrogen peroxide → 2 Water + O2 in the cytosol. Hydrogen-Peroxide:Hydrogen-Peroxide Oxidoreductase Ec:1.11.1.6, encoded by (BE14_RS14140 or BE14_RS18720 or BE14_RS02995 or WP_000488340.1) or (BE14_RS18720 or BE14_RS14140 or BE14_RS02995 or WP_000488340.1).

Subsystem: ROS detoxification